Propanoate metabolism in Peptoniphilus timonensis JC401
Subsystem of AGORA 1.03 Peptoniphilus timonensis JC401, a genome-scale metabolic model of Peptoniphilus timonensis JC401. It holds 6 reactions and 6 genes.

reaction | equation | compartment | EC | gene rule | PMID
MMCOAH: (S)-Methylmalonyl-CoA hydrolase | H2O + (S)-methylmalonyl-CoA(5-) -> Methylmalonate + CoA + H+ | cytosol | - | g.24182.CDS.246 | -
MMSAD5: 3-Oxopropanoate:NADP+ oxidoreductase (decarboxylating, CoA-acetylating) | CoA + 3-oxopropanoate + NADP+ <-> H+ + Malonyl-CoA + NADPH | cytosol | - | g.24182.CDS.1568 | -
MALCOAPYRCT: Malonyl CoA pyruvate carboxytransferase | Malonyl-CoA + pyruvate <-> Acetyl-CoA + Oxaloacetate | cytosol | - | g.24182.CDS.175 | -
PYRCT: S 2 Methyl 3 oxopropanoyl CoA pyruvate carboxyltransferase | (S)-methylmalonyl-CoA(5-) + pyruvate <-> Oxaloacetate + Propanoyl-CoA | cytosol | - | g.24182.CDS.175 | -
PTA2: Phosphate acetyltransferase | phosphate + Propanoyl-CoA -> CoA + Propanoyl phosphate | cytosol | 2.3.1.222, 2.3.1.8 | g.24182.CDS.1286 or g.24182.CDS.1430 | -
PPAKr: Propionate kinase | ADP + Propanoyl phosphate <-> ATP + propionate | cytosol | 2.7.2.15 | g.24182.CDS.562 | -

Genes: g.24182.CDS.175, g.24182.CDS.246, g.24182.CDS.1568, g.24182.CDS.562, g.24182.CDS.1286, g.24182.CDS.1430